# Sulfur metabolism - Escherichia coli BL21-Gold(DE3)pLysS AG
KEGG pathway ebd00920
Organism: Escherichia coli BL21-Gold(DE3)pLysS AG (Prokaryotes > Bacteria > Enterobacteria > Escherichia)
Projected from a reference pathway through KEGG orthologs, so not all of it need apply to this organism.
Class: Metabolism > Energy metabolism

[Assimilatory sulfate reduction, sulfate => H2S (module M00176, complete in this genome)]
Step 1: Sulfate <=> Adenylyl sulfate. ATP + Sulfate <=> Diphosphate + Adenylyl sulfate (R00529, EC 2.7.7.4). Catalysed by sulfate adenylyltransferase subunit 1: ECBD_0973; sulfate adenylyltransferase subunit 2: ECBD_0972.
Step 2: Adenylyl sulfate => 3'-Phosphoadenylyl sulfate. ATP + Adenylyl sulfate <=> ADP + 3'-Phosphoadenylyl sulfate (R00509, EC 2.7.1.25). Catalysed by adenylylsulfate kinase: ECBD_0974.
Step 3: 3'-Phosphoadenylyl sulfate => Sulfite. Thioredoxin + 3'-Phosphoadenylyl sulfate <=> Thioredoxin disulfide + Sulfite + Adenosine 3',5'-bisphosphate (R02021, EC 1.8.4.8). Catalysed by phosphoadenosine phosphosulfate reductase: ECBD_0967.
Step 4: Sulfite <=> Hydrogen sulfide. Hydrogen sulfide + 3 NADP+ + 3 H2O <=> Sulfite + 3 NADPH + 3 H+ (R00858, EC 1.8.1.2). Catalysed by sulfite reductase (NADPH) flavoprotein alpha-component: ECBD_0965; sulfite reductase (NADPH) hemoprotein beta-component: ECBD_0966.

[Cysteine biosynthesis, serine => cysteine (module M00021, complete in this genome)]
Step 1: L-Serine => O-Acetyl-L-serine. L-Serine + Acetyl-CoA <=> O-Acetyl-L-serine + CoA (R00586, EC 2.3.1.30). Catalysed by serine O-acetyltransferase: ECBD_0118.
Step 2: O-Acetyl-L-serine + Hydrogen sulfide => L-Cysteine. O-Acetyl-L-serine + Hydrogen sulfide <=> L-Cysteine + Acetate (R00897, EC 2.5.1.47). Catalysed by cysteine synthase: ECBD_1267.

[Further reactions]
3'-Phosphoadenylyl sulfate => Adenylyl sulfate. 3'-Phosphoadenylyl sulfate + H2O <=> Adenylyl sulfate + Orthophosphate (R00508, EC 3.1.3.7). Catalysed by 3'(2'), 5'-bisphosphate nucleotidase: ECBD_3815.
O-Succinyl-L-homoserine + Hydrogen sulfide => Succinate + L-Homocysteine. O-Succinyl-L-homoserine + Hydrogen sulfide <=> L-Homocysteine + Succinate (R01288, EC 2.5.1.48). Catalysed by cystathionine gamma-synthase: ECBD_4084.
Dimethyl sulfoxide => Dimethyl sulfide. Dimethyl sulfide + Menaquinone + H2O <=> Dimethyl sulfoxide + Menaquinol (R09501, EC 1.8.5.3). Catalysed by anaerobic dimethyl sulfoxide reductase subunit A: ECBD_2701; anaerobic dimethyl sulfoxide reductase subunit B: ECBD_2700; anaerobic dimethyl sulfoxide reductase subunit C: ECBD_2699.
Thiosulfate => Sulfite. Thiosulfate + Cyanide ion <=> Sulfite + Thiocyanate (R01931, EC 2.8.1.1). Catalysed by thiosulfate/3-mercaptopyruvate sulfurtransferase: ECBD_1165; thiosulfate sulfurtransferase: ECBD_0317.
Thiosulfate <=> Hydrogen sulfide + Sulfite. Thiosulfate + Menaquinol <=> Sulfite + Hydrogen sulfide + Menaquinone (R10149, EC 1.8.5.5). Catalysed by thiosulfate reductase cytochrome b subunit: ECBD_1975.
L-Homoserine => O-Succinyl-L-homoserine. Succinyl-CoA + L-Homoserine <=> CoA + O-Succinyl-L-homoserine (R01777, EC 2.3.1.46). Catalysed by homoserine O-succinyltransferase/O-acetyltransferase: ECBD_4024.
Taurine => Sulfite. Taurine + 2-Oxoglutarate + Oxygen <=> Sulfite + Aminoacetaldehyde + Succinate + CO2 (R05320, EC 1.14.11.17). Catalysed by taurine dioxygenase: ECBD_3293.
Alkanesulfonate => Sulfite. Alkanesulfonate + Reduced FMN + Oxygen <=> Aldehyde + FMN + Sulfite + H2O (R07210, EC 1.14.14.5). Catalysed by FMN reductase: ECBD_2658; alkanesulfonate monooxygenase: ECBD_2660.
Methanesulfonic acid => Sulfite. Methanesulfonic acid + Reduced FMN + Oxygen <=> FMN + Sulfite + H2O + Formaldehyde (R10206, EC 1.14.14.34, 1.14.14.5). Catalysed by FMN reductase: ECBD_2658; alkanesulfonate monooxygenase: ECBD_2660.

[Other genes on the map]
ECBD_1256: sulfate ABC transporter, periplasmic sulfate-binding protein [K02048]
ECBD_4107: sulfate ABC transporter, periplasmic sulfate-binding protein [K23163]
ECBD_1257: sulfate ABC transporter, inner membrane subunit [K02046]
ECBD_1258: sulfate ABC transporter, inner membrane subunit [K02047]
ECBD_1259: sulfate ABC transporter, ATPase subunit [K02045; EC 7.3.2.3]
ECBD_3296: taurine ABC transporter, periplasmic binding protein [K15551]
ECBD_3294: binding-protein-dependent transport systems inner membrane component [K15552]
ECBD_3295: ABC transporter related [K10831; EC 7.6.2.7]
ECBD_2659: aliphatic sulfonates family ABC transporter, periplsmic ligand-binding protein [K15553]
ECBD_2661: binding-protein-dependent transport systems inner membrane component [K15554]
ECBD_2662: ABC transporter related [K15555; EC 7.6.2.14]

[Modules complete in this genome]
Cysteine biosynthesis, serine => cysteine (M00021)
Assimilatory sulfate reduction, sulfate => H2S (M00176)
